One subsystem of AGORA2 Escherichia coli DEC2D, a genome-scale metabolic model of Escherichia coli DEC2D, version 2.01: 3 reactions and 2 genes.

1. 3-Hydroxy-OPC4-CoA :NAD+ Oxidoreductase
   3-Hydroxy-OPC4-CoA + NAD+ ⇌ 3-Oxo-OPC4-CoA + H+ + NADH  (cytosol)
   Genes: BE94_RS10115 or BE94_RS02450

2. 3-Hydroxy-OPC6-CoA:NAD+ Oxidoreductase
   3-Hydroxy-OPC6-CoA + NAD+ ⇌ 3-Oxo-OPC6-CoA + H+ + NADH  (cytosol)
   Genes: BE94_RS02450 or BE94_RS10115

3. 3-Hydroxy-OPC8-CoA:NAD+ Oxidoreductase
   3-Hydroxy-OPC8-CoA + NAD+ ⇌ 3-Oxo-OPC8-CoA + H+ + NADH  (cytosol)
   Genes: BE94_RS10115 or BE94_RS02450

Genes: BE94_RS10115, BE94_RS02450

Subsystem: Fatty acid biosynthesis